Path2Models BMID000000142842: Sulfur metabolism
Organism: Thiocystis violascens (strain ATCC 17096 / DSM 198 / 6111)
14 reactions and 12 genes.
The model assigns no subsystems; reactions are grouped by the KEGG pathway of their KEGG reaction, so a group may be only a fragment of its pathway. Arrows are two-way because the pipeline did not curate directions.

reaction | equation | compartment | EC | gene rule | PMID
O3-acetyl-L-serine:hydrogen-sulfide 2-amino-2-carboxyethyltransferase | acetate + L-cysteine zwitterion <=> O-acetyl-L-serine zwitterion + hydrogen sulfide | intracellular | 2.5.1.47, 2.5.1.49, 2.5.1.65, 4.2.99.8 | Thivi_1201 | -
acetyl-CoA:L-serine O-acetyltransferase | CoA + O-acetyl-L-serine zwitterion <=> acetyl-CoA(4-) + L-serine | intracellular | 2.3.1.30 | Thivi_1637 or Thivi_3143 | -
O4-succinyl-L-homoserine:hydrogen sulfide S-(3-amino-3-carboxypropyl)transferase | O-succinyl-L-homoserinate(1-) + hydrogen sulfide <=> homocysteine zwitterion + succinate(2-) | intracellular | 2.5.1.-, 2.5.1.48, 4.2.99.9 | Thivi_0657 | -
hydrogen-sulfide:NADP+ oxidoreductase | 3 H2O + 3 NADP(+) + hydrogen sulfide <=> 3 H(+) + 3 NADPH + HSO(3)(-) | intracellular | 1.8.1.2, 1.8.2.2 | Thivi_1405 or Thivi_1406 | -
adenosine 3',5'-bisphosphate,sulfite:oxidized-thioredoxin oxidoreductase (3'-phosphoadenosine-5'-phosphosulfate -forming) | H(+) + thioredoxin disulfide + adenosine 3',5'-bisphosphate + HSO(3)(-) <=> thioredoxin + 3'-phosphoadenosine-5'-phosphosulfate | intracellular | 1.8.4.8 | Thivi_1407 | -
ATP:adenylylsulfate 3'-phosphotransferase | H(+) + 3'-phosphoadenosine-5'-phosphosulfate + ADP <=> adenosine 5'-phosphosulfate + ATP | intracellular | 2.7.1.25 | Thivi_3983 | -
ATP:sulfate adenylyltransferase | H(+) + ATP + sulfate <=> diphosphate(3-) + adenosine 5'-phosphosulfate | intracellular | 2.7.7.4 | Thivi_0893 | -
AMP,sulfite:acceptor oxidoreductase (adenosine-5'-phosphosulfate-forming) | H(+) + AMP + HSO(3)(-) + FAD <=> adenosine 5'-phosphosulfate + FADH2 | intracellular | 1.8.99.2 | Thivi_3299 or Thivi_3300 | -
3'-Phospho-5'-adenylyl sulfate 3'-phosphohydrolase | H2O + 3'-phosphoadenosine-5'-phosphosulfate <=> adenosine 5'-phosphosulfate + phosphate | intracellular | 3.1.3.7 | Thivi_3983 | -
ADP:sulfate adenylyltransferase | H(+) + sulfate + ADP <=> adenosine 5'-phosphosulfate + phosphate | intracellular | 2.7.7.5 | Thivi_0893 | -
Adenylylsulfate sulfohydrolase | H2O + adenosine 5'-phosphosulfate <=> 2 H(+) + AMP + sulfate | intracellular | 3.6.2.1 | Thivi_0893 | -
Hydrogen-sulfide:ferredoxin oxidoreductase | 8 H(+) + 3 reduced ferredoxin + HSO(3)(-) <=> 3 oxidized ferredoxin + 3 H2O + hydrogen sulfide | intracellular | 1.8.7.1 | Thivi_1405 or Thivi_1406 | -
hydrogen-sulfide:acceptor oxidoreductase | 3 H2O + hydrogen sulfide + an oxidized electron acceptor <=> 6 H(+) + AH2 + HSO(3)(-) | intracellular | 1.8.99.1 | Thivi_1405 or Thivi_1406 | -
Succinyl-CoA:L-homoserine O-succinyltransferase | CoA + O-succinyl-L-homoserinate(1-) <=> L-homoserine zwitterion + succinyl-CoA(5-) | intracellular | 2.3.1.46 | Thivi_1669 | -